Galactose metabolism in an organism or community that the file does not name
Subsystem of gapfilled_cpd00015_c0 (C-CoMP-STC/GEM-mit1002), a genome-scale metabolic model of an organism or community that the file does not name. It holds 15 reactions and 6 genes.
The model file names no subsystems; reactions are grouped by the subsystem or pathway that their identifiers have in BiGG, VMH, KEGG or MetaCyc, so a group may be only a fragment of its pathway.

1. ATP:D-tagatose-6-phosphate 1-phosphotransferase, EC 2.7.1.11, 2.7.1.144, 2.7.1.56
   ATP + D-Tagatose 6-phosphate -> ADP + H+ + D-Tagatose 1,6-biphosphate  (cytosol)
   Genes: 1912

2. UDPglucose 4-epimerase, EC 5.1.3.2
   UDP-glucose <-> UDP-galactose  (cytosol)
   Genes: 946

3. UDPglucose:alpha-D-galactose-1-phosphate uridylyltransferase, EC 2.7.7.12
   UDP-glucose + D-Galactose 1-phosphate <-> UDP-galactose + Glucose-1-phosphate  (cytosol)
   Genes: 181

4. N-Acetyl-D-galactosamine 6-phosphate amidohydrolase, EC 3.5.1.25
   H2O + N-Acetyl-D-galactosamine 6-phosphate <-> Acetate + D-Galactosamine 6-phosphate  (cytosol)
   Genes: 887

5. a-galactosidase (stachyose), EC 3.2.1.22
   H2O + Stachyose -> Galactose + Melitose  (cytosol)
   Genes: 187

6. melibiose galactohydrolase, EC 3.2.1.22
   H2O + Melibiose <-> D-Glucose + Galactose  (cytosol)
   Genes: 187

7. ATP:D-galactose 1-phosphotransferase, EC 2.7.1.6
   ATP + Galactose -> ADP + H+ + D-Galactose 1-phosphate  (cytosol)
   Genes: 182

8. UTP:alpha-D-galactose-1-phosphate uridylyltransferase, EC 2.7.7.10
   UTP + D-Galactose 1-phosphate -> PPi + UDP-galactose  (cytosol)
   Genes: 181

9. ATP:D-galactose 1-phosphotransferase, EC 2.7.1.6
   ATP + alpha-D-Galactose <-> ADP + H+ + D-Galactose 1-phosphate  (cytosol)

10. galactitol:NAD+ 1-oxidoreductase, EC 1.1.1.21
   NADH + H+ + Galactose <-> NAD + Dulcose  (cytosol)

11. D-Galactose:NAD+ 1-oxidoreductase, EC 1.1.1.48
   NAD + Galactose <-> NADH + H+ + D-Galactono-1,4-lactone  (cytosol)

12. Raffinose galactohydrolase, EC 3.2.1.22
   H2O + Melitose -> Sucrose + Galactose  (cytosol)
   Genes: 187

13. rxn03838, EC 3.2.1.22
   H2O + Manninotriose -> Galactose + Melibiose  (cytosol)
   Genes: 187

14. Lactose 6-phosphate 6-phosphogalactohydrolase, EC 3.2.1.85
   H2O + Lactose-6-phosphate <-> beta-D-Glucose + 6-Phospho-D-galactose  (cytosol)

15. ATP:2-dehydro-3-deoxy-galactonokinase, EC 2.7.1.178, 2.7.1.58
   ATP + 2-Dehydro-3-deoxy-D-galactonate <-> ADP + H+ + 2-Dehydro-3-deoxy-D-galactonate 6-phosphate  (cytosol)

Genes: 1912, 946, 187, 181, 887, 182